Glycerophospholipid metabolism in an organism or community that the file does not name
Subsystem of 2024_论文复原 (nk17111025-hub/ATCC23270-GEM), a genome-scale metabolic model of an organism or community that the file does not name. It holds 4 reactions and 4 genes.
The model file names no subsystems; reactions are grouped by the subsystem or pathway that their identifiers have in BiGG, VMH, KEGG or MetaCyc, so a group may be only a fragment of its pathway.

reaction | equation | compartment | EC | gene rule | PMID
PGPP120: Phosphatidylglycerophosphatase | H2O + L-1-phosphatidylglycerol-phosphate-AFE → Orthophosphate + Phosphatidylglycerol-AFE | cytosol | 3.1.3.27 | AFE_0929 | -
CLPNS120: cardiolipin synthase | 2 Phosphatidylglycerol-AFE ⇌ Cardiolipin-AFE + Glycerol | cytosol | - | AFE_1740 | -
PSSA120: CDP-diacylglycerol--serine O-phosphatidyltransferase | L-Serine + CDP-di-acyl-glycerol-AFE ⇌ h + CMP + Phosphatidylserine-AFE | cytosol | 2.7.8.8 | AFE_2291 | -
PSD120: Phosphatidylserine decarboxylase | h + Phosphatidylserine-AFE ⇌ CO2 + Phosphatidylethanolamine-AFE | cytosol | 4.1.1.65 | AFE_2292 | -